halo_metacycmodel_80 (Halo-GEM): benzoyl-CoA degradation I (aerobic)
Organism: an organism that the file does not name
3 reactions and 3 genes.

1. 3-hydroxyadipyl-CoA dehydrogenase, EC 1.1.1.35
   (3S)-hydroxyadipyl-CoA + NAD+ <-> 3-oxoadipyl-CoA + NADH + H+  (system)
   Genes: g1630
   Evidence: PMID 20660314

2. beta-ketoadipyl-CoA thiolase;3-oxoadipyl-CoA thiolase;beta-ketoadipyl CoA thiolase;succinyl-CoA:acetyl-CoA C-succinyltransferase, EC 2.3.1.174
   3-oxoadipyl-CoA + CoA -> acetyl-CoA + succinyl-CoA  (system)
   Genes: g1632

3. 2,3-dehydroadipyl-CoA hydratase, EC 4.2.1.17
   (3S)-hydroxyadipyl-CoA <-> trans-2,3-dehydroadipyl-coA + H2O  (system)
   Genes: g1628

Genes: g1630, g1632, g1628